A KEGG organism pathway
Organism: Corynebacterium pseudotuberculosis 267 (Prokaryotes > Bacteria > Actinomycetota > Corynebacterium) (part 1 of 2)
Projected from a reference pathway through KEGG orthologs, so not all of it need apply to this organism.

[Reaction sequence 1]
1. 5-Phospho-alpha-D-ribose 1-diphosphate <=> 1-(5-Phospho-D-ribosyl)-ATP. 1-(5-Phospho-D-ribosyl)-ATP + Diphosphate <=> ATP + 5-Phospho-alpha-D-ribose 1-diphosphate (R01071, EC 2.4.2.17). Catalysed by ATP phosphoribosyltransferase: hisG (Cp267_1095).
2. 1-(5-Phospho-D-ribosyl)-ATP <=> Phosphoribosyl-AMP. 1-(5-Phospho-D-ribosyl)-ATP + H2O <=> Phosphoribosyl-AMP + Diphosphate (R04035, EC 3.6.1.31). Catalysed by phosphoribosyl-ATP pyrophosphohydrolase: hisE (Cp267_1096).
3. Phosphoribosyl-AMP <=> 5-(5-Phospho-D-ribosylaminoformimino)-1-(5-phosphoribosyl)-imidazole-4-carboxamide. Phosphoribosyl-AMP + H2O <=> 5-(5-Phospho-D-ribosylaminoformimino)-1-(5-phosphoribosyl)-imidazole-4-carboxamide (R04037, EC 3.5.4.19). Catalysed by phosphoribosyl-AMP cyclohydrolase: hisI (Cp267_1408).
4. 5-(5-Phospho-D-ribosylaminoformimino)-1-(5-phosphoribosyl)-imidazole-4-carboxamide <=> N-(5'-Phospho-D-1'-ribulosylformimino)-5-amino-1-(5''-phospho-D-ribosyl)-4-imidazolecarboxamide (R04640, EC 5.3.1.16). Catalysed by phosphoribosyl isomerase A: hisA (Cp267_1411).
5. N-(5'-Phospho-D-1'-ribulosylformimino)-5-amino-1-(5''-phospho-D-ribosyl)-4-imidazolecarboxamide <=> D-erythro-1-(Imidazol-4-yl)glycerol 3-phosphate. N-(5'-Phospho-D-1'-ribulosylformimino)-5-amino-1-(5''-phospho-D-ribosyl)-4-imidazolecarboxamide + L-Glutamine <=> D-erythro-1-(Imidazol-4-yl)glycerol 3-phosphate + 1-(5'-Phosphoribosyl)-5-amino-4-imidazolecarboxamide + L-Glutamate (R04558, EC 4.3.2.10). Catalysed by imidazole glycerol-phosphate synthase subunit HisF: hisF (Cp267_1409); imidazole glycerol-phosphate synthase subunit HisH: hisH (Cp267_1412).
6. D-erythro-1-(Imidazol-4-yl)glycerol 3-phosphate <=> 3-(Imidazol-4-yl)-2-oxopropyl phosphate. D-erythro-1-(Imidazol-4-yl)glycerol 3-phosphate <=> 3-(Imidazol-4-yl)-2-oxopropyl phosphate + H2O (R03457, EC 4.2.1.19). Catalysed by imidazoleglycerol-phosphate dehydratase: hisB (Cp267_1415).
7. 3-(Imidazol-4-yl)-2-oxopropyl phosphate <=> L-Histidinol phosphate. L-Histidinol phosphate + 2-Oxoglutarate <=> 3-(Imidazol-4-yl)-2-oxopropyl phosphate + L-Glutamate (R03243, EC 2.6.1.9). Catalysed by histidinol-phosphate aminotransferase: pat (Cp267_0130), hisC (Cp267_1416), cobC (Cp267_1555).
8. L-Histidinol phosphate <=> L-Histidinol. L-Histidinol phosphate + H2O <=> L-Histidinol + Orthophosphate (R03013, EC 3.1.3.15). Catalysed by histidinol-phosphatase: hisN (Cp267_0599).
9. L-Histidinol <=> L-Histidinal. L-Histidinol + NAD+ <=> L-Histidinal + NADH + H+ (R03012, EC 1.1.1.23). Catalysed by histidinol dehydrogenase: hisD (Cp267_1417).
10. L-Histidinal <=> L-Histidine. L-Histidinal + H2O + NAD+ <=> L-Histidine + NADH + H+ (R01163, EC 1.1.1.23). Catalysed by histidinol dehydrogenase: hisD.

[Reaction sequence 2]
1. D-Glyceraldehyde 3-phosphate + Pyruvate <=> 1-Deoxy-D-xylulose 5-phosphate. Pyruvate + D-Glyceraldehyde 3-phosphate <=> 1-Deoxy-D-xylulose 5-phosphate + CO2 (R05636, EC 2.2.1.7). Catalysed by 1-deoxy-D-xylulose-5-phosphate synthase: dxs (Cp267_1253).
2. 1-Deoxy-D-xylulose 5-phosphate <=> 2-C-Methyl-D-erythritol 4-phosphate. 2-C-Methyl-D-erythritol 4-phosphate + NADP+ <=> 1-Deoxy-D-xylulose 5-phosphate + NADPH + H+ (R05688, EC 1.1.1.267). Catalysed by 1-deoxy-D-xylulose-5-phosphate reductoisomerase: dxr (Cp267_1358).
3. 2-C-Methyl-D-erythritol 4-phosphate <=> 4-(Cytidine 5'-diphospho)-2-C-methyl-D-erythritol. 2-C-Methyl-D-erythritol 4-phosphate + CTP <=> 4-(Cytidine 5'-diphospho)-2-C-methyl-D-erythritol + Diphosphate (R05633, EC 2.7.7.60). Catalysed by 2-C-methyl-D-erythritol 4-phosphate cytidylyltransferase: ispD (Cp267_1830).
4. 4-(Cytidine 5'-diphospho)-2-C-methyl-D-erythritol <=> 2-Phospho-4-(cytidine 5'-diphospho)-2-C-methyl-D-erythritol. 4-(Cytidine 5'-diphospho)-2-C-methyl-D-erythritol + ATP <=> 2-Phospho-4-(cytidine 5'-diphospho)-2-C-methyl-D-erythritol + ADP (R05634, EC 2.7.1.148). Catalysed by 4-diphosphocytidyl-2-C-methyl-D-erythritol kinase: ispE (Cp267_0713).
5. 2-Phospho-4-(cytidine 5'-diphospho)-2-C-methyl-D-erythritol <=> 2-C-Methyl-D-erythritol 2,4-cyclodiphosphate. 2-Phospho-4-(cytidine 5'-diphospho)-2-C-methyl-D-erythritol <=> 2-C-Methyl-D-erythritol 2,4-cyclodiphosphate + CMP (R05637, EC 4.6.1.12). Catalysed by 2-C-methyl-D-erythritol 2,4-cyclodiphosphate synthase: ispF (Cp267_1829).
6. 2-C-Methyl-D-erythritol 2,4-cyclodiphosphate <=> 1-Hydroxy-2-methyl-2-butenyl 4-diphosphate. 2-C-Methyl-D-erythritol 2,4-cyclodiphosphate + 2 Reduced ferredoxin <=> 1-Hydroxy-2-methyl-2-butenyl 4-diphosphate + H2O + 2 Oxidized ferredoxin (R08689, EC 1.17.7.1). Catalysed by (E)-4-hydroxy-3-methylbut-2-enyl-diphosphate synthase: ispG (Cp267_1356). Alternatively: 1-Hydroxy-2-methyl-2-butenyl 4-diphosphate + H2O + Oxidized flavodoxin <=> 2-C-Methyl-D-erythritol 2,4-cyclodiphosphate + Reduced flavodoxin (R10859, EC 1.17.7.3). Catalysed by (E)-4-hydroxy-3-methylbut-2-enyl-diphosphate synthase: ispG.
7. 1-Hydroxy-2-methyl-2-butenyl 4-diphosphate <=> Isopentenyl diphosphate. 1-Hydroxy-2-methyl-2-butenyl 4-diphosphate + 2 Reduced ferredoxin + 2 H+ <=> Isopentenyl diphosphate + 2 Oxidized ferredoxin + H2O (R05884, EC 1.17.7.4). Catalysed by 4-hydroxy-3-methylbut-2-en-1-yl diphosphate reductase: ispH (Cp267_0776).
8. Isopentenyl diphosphate <=> Dimethylallyl diphosphate (R01123, EC 5.3.3.2). Catalysed by isopentenyl-diphosphate Delta-isomerase: idi (Cp267_1603).

[Reaction sequence 3]
1. Phosphoenolpyruvate + D-Erythrose 4-phosphate <=> 2-Dehydro-3-deoxy-D-arabino-heptonate 7-phosphate. Phosphoenolpyruvate + D-Erythrose 4-phosphate + H2O <=> 2-Dehydro-3-deoxy-D-arabino-heptonate 7-phosphate + Orthophosphate (R01826, EC 2.5.1.54). Catalysed by 3-deoxy-7-phosphoheptulonate synthase: aroG (Cp267_1470).
2. 2-Dehydro-3-deoxy-D-arabino-heptonate 7-phosphate <=> 3-Dehydroquinate. 2-Dehydro-3-deoxy-D-arabino-heptonate 7-phosphate <=> 3-Dehydroquinate + Orthophosphate (R03083, EC 4.2.3.4). Catalysed by 3-dehydroquinate synthase: aroB (Cp267_1192).
3. 3-Dehydroquinate <=> 3-Dehydroshikimate. 3-Dehydroquinate <=> 3-Dehydroshikimate + H2O (R03084, EC 4.2.1.10). Catalysed by 3-dehydroquinate dehydratase II: aroQ (Cp267_1191).
4. 3-Dehydroshikimate <=> Shikimate. Shikimate + NADP+ <=> 3-Dehydroshikimate + NADPH + H+ (R02413, EC 1.1.1.25). Catalysed by shikimate dehydrogenase: aroE (Cp267_0835).
5. Shikimate <=> Shikimate 3-phosphate. ATP + Shikimate <=> ADP + Shikimate 3-phosphate (R02412, EC 2.7.1.71). Catalysed by shikimate kinase: aroK (Cp267_1193).
6. Shikimate 3-phosphate <=> 5-O-(1-Carboxyvinyl)-3-phosphoshikimate. Phosphoenolpyruvate + Shikimate 3-phosphate <=> Orthophosphate + 5-O-(1-Carboxyvinyl)-3-phosphoshikimate (R03460, EC 2.5.1.19). Catalysed by 3-phosphoshikimate 1-carboxyvinyltransferase: aroA (Cp267_0550).
7. 5-O-(1-Carboxyvinyl)-3-phosphoshikimate <=> Chorismate. 5-O-(1-Carboxyvinyl)-3-phosphoshikimate <=> Chorismate + Orthophosphate (R01714, EC 4.2.3.5). Catalysed by chorismate synthase: aroC (Cp267_1194).

[Reaction sequence 4]
1. Chorismate <=> Anthranilate. Chorismate + Ammonia <=> Anthranilate + Pyruvate + H2O (R00985, EC 4.1.3.27). Catalysed by anthranilate synthase component I: trpE (Cp267_2160); anthranilate synthase component II: trpG (Cp267_2161). Alternatively: Chorismate + L-Glutamine <=> Anthranilate + Pyruvate + L-Glutamate (R00986, EC 4.1.3.27). Catalysed by anthranilate synthase component I: trpE; anthranilate synthase component II: trpG.
2. Anthranilate <=> N-(5-Phospho-D-ribosyl)anthranilate. N-(5-Phospho-D-ribosyl)anthranilate + Diphosphate <=> Anthranilate + 5-Phospho-alpha-D-ribose 1-diphosphate (R01073, EC 2.4.2.18). Catalysed by anthranilate phosphoribosyltransferase: trpD (Cp267_2162).
3. N-(5-Phospho-D-ribosyl)anthranilate <=> 1-(2-Carboxyphenylamino)-1-deoxy-D-ribulose 5-phosphate (R03509, EC 5.3.1.24). Catalysed by indole-3-glycerol phosphate synthase / phosphoribosylanthranilate isomerase: trpC (Cp267_2163); phosphoribosyl isomerase A: hisA.
4. 1-(2-Carboxyphenylamino)-1-deoxy-D-ribulose 5-phosphate <=> Indoleglycerol phosphate. 1-(2-Carboxyphenylamino)-1-deoxy-D-ribulose 5-phosphate <=> Indoleglycerol phosphate + CO2 + H2O (R03508, EC 4.1.1.48). Catalysed by indole-3-glycerol phosphate synthase: trpC2 (Cp267_1406); indole-3-glycerol phosphate synthase / phosphoribosylanthranilate isomerase: trpC.
5. Indoleglycerol phosphate <=> L-Tryptophan. L-Serine + Indoleglycerol phosphate <=> L-Tryptophan + D-Glyceraldehyde 3-phosphate + H2O (R02722, EC 4.2.1.20). Catalysed by tryptophan synthase alpha chain: trpA (Cp267_2165); tryptophan synthase beta chain: trpB (Cp267_2164).

[Reaction sequence 5]
1. L-Aspartate <=> 4-Phospho-L-aspartate. ATP + L-Aspartate <=> ADP + 4-Phospho-L-aspartate (R00480, EC 2.7.2.4). Catalysed by aspartate kinase: lysC (Cp267_0179).
2. 4-Phospho-L-aspartate <=> L-Aspartate 4-semialdehyde. L-Aspartate 4-semialdehyde + Orthophosphate + NADP+ <=> 4-Phospho-L-aspartate + NADPH + H+ (R02291, EC 1.2.1.11). Catalysed by aspartate-semialdehyde dehydrogenase: asd (Cp267_0182).
3. L-Aspartate 4-semialdehyde <=> L-Homoserine. L-Homoserine + NAD+ <=> L-Aspartate 4-semialdehyde + NADH + H+ (R01773, EC 1.1.1.3). Catalysed by homoserine dehydrogenase: thrA (Cp267_0867). Alternatively: L-Homoserine + NADP+ <=> L-Aspartate 4-semialdehyde + NADPH + H+ (R01775, EC 1.1.1.3). Catalysed by homoserine dehydrogenase: thrA.
4. L-Homoserine <=> O-Phospho-L-homoserine. ATP + L-Homoserine <=> ADP + O-Phospho-L-homoserine (R01771, EC 2.7.1.39). Catalysed by homoserine kinase: thrB (Cp267_0868).
5. O-Phospho-L-homoserine <=> L-Threonine. O-Phospho-L-homoserine + H2O <=> L-Threonine + Orthophosphate (R01466, EC 4.2.3.1). Catalysed by threonine synthase: thrC (Cp267_1540).

[Reaction sequence 6]
1. 3-Methyl-2-oxobutanoic acid + Acetyl-CoA <=> alpha-Isopropylmalate. alpha-Isopropylmalate + CoA <=> Acetyl-CoA + 3-Methyl-2-oxobutanoic acid + H2O (R01213, EC 2.3.3.13). Catalysed by 2-isopropylmalate synthase: leuA (Cp267_0167).
2. alpha-Isopropylmalate <=> (2R,3S)-3-Isopropylmalate. alpha-Isopropylmalate <=> 2-Isopropylmaleate + H2O (R03968, EC 4.2.1.33). Catalysed by 3-isopropylmalate/(R)-2-methylmalate dehydratase large subunit: leuC (Cp267_0948); 3-isopropylmalate/(R)-2-methylmalate dehydratase small subunit: leuD (Cp267_0949). Then: (2R,3S)-3-Isopropylmalate <=> 2-Isopropylmaleate + H2O (R04001, EC 4.2.1.33). Catalysed by 3-isopropylmalate/(R)-2-methylmalate dehydratase large subunit: leuC; 3-isopropylmalate/(R)-2-methylmalate dehydratase small subunit: leuD.
3. (2R,3S)-3-Isopropylmalate => 4-Methyl-2-oxopentanoate. (2R,3S)-3-Isopropylmalate + NAD+ <=> (2S)-2-Isopropyl-3-oxosuccinate + NADH + H+ (R04426, EC 1.1.1.85). Catalysed by 3-isopropylmalate dehydrogenase: leuB (Cp267_0933). Then: 4-Methyl-2-oxopentanoate + CO2 <=> (2S)-2-Isopropyl-3-oxosuccinate (R01652). Non-enzymatic.

[Reaction sequence 7]
1. D-Glucose 1-phosphate <=> dTDP-glucose. dTTP + D-Glucose 1-phosphate <=> Diphosphate + dTDP-glucose (R02328, EC 2.7.7.24). Catalysed by glucose-1-phosphate thymidylyltransferase: rfbA (Cp267_0246).
2. dTDP-glucose <=> dTDP-4-oxo-6-deoxy-D-glucose. dTDP-glucose <=> dTDP-4-oxo-6-deoxy-D-glucose + H2O (R06513, EC 4.2.1.46). Catalysed by dTDP-glucose 4,6-dehydratase: rmlB (Cp267_0248).
3. dTDP-4-oxo-6-deoxy-D-glucose <=> dTDP-4-dehydro-beta-L-rhamnose (R06514, EC 5.1.3.13). Catalysed by dTDP-4-dehydrorhamnose 3,5-epimerase/reductase: rmlD (Cp267_0247).
4. dTDP-4-dehydro-beta-L-rhamnose <=> dTDP-L-rhamnose. dTDP-L-rhamnose + NADP+ <=> dTDP-4-dehydro-beta-L-rhamnose + NADPH + H+ (R02777, EC 1.1.1.133). Catalysed by dTDP-4-dehydrorhamnose 3,5-epimerase/reductase: rmlD.

[Reaction sequence 8]
1. Dimethylallyl diphosphate + Isopentenyl diphosphate <=> Geranyl diphosphate. Dimethylallyl diphosphate + Isopentenyl diphosphate <=> Diphosphate + Geranyl diphosphate (R01658, EC 2.5.1.1). Catalysed by geranylgeranyl diphosphate synthase, type I: idsA (Cp267_1466).
2. Geranyl diphosphate + Isopentenyl diphosphate <=> trans,trans-Farnesyl diphosphate. Geranyl diphosphate + Isopentenyl diphosphate <=> Diphosphate + trans,trans-Farnesyl diphosphate (R02003, EC 2.5.1.10). Catalysed by geranylgeranyl diphosphate synthase, type I: idsA.
3. trans,trans-Farnesyl diphosphate + Isopentenyl diphosphate <=> Geranylgeranyl diphosphate. trans,trans-Farnesyl diphosphate + Isopentenyl diphosphate <=> Diphosphate + Geranylgeranyl diphosphate (R02061, EC 2.5.1.29). Catalysed by geranylgeranyl diphosphate synthase, type I: idsA.

[Reaction sequence 9]
1. L-Serine <=> O-Acetyl-L-serine. L-Serine + Acetyl-CoA <=> O-Acetyl-L-serine + CoA (R00586, EC 2.3.1.30). Catalysed by serine O-acetyltransferase: cysE (Cp267_1769).
2. O-Acetyl-L-serine + Hydrogen sulfide <=> L-Cysteine. O-Acetyl-L-serine + Hydrogen sulfide <=> L-Cysteine + Acetate (R00897, EC 2.5.1.47). Catalysed by cysteine synthase: cysK (Cp267_1768).

[Reaction sequence 10]
1. Pyruvate <=> (S)-2-Acetolactate. (S)-2-Acetolactate + CO2 <=> 2 Pyruvate (R00226, EC 2.2.1.6). Catalysed by acetolactate synthase I/III small subunit: ilvH (Cp267_0927).
2. (S)-2-Acetolactate <=> 3-Hydroxy-3-methyl-2-oxobutanoic acid (R05071, EC 1.1.1.86). Catalysed by ketol-acid reductoisomerase: ilvC (Cp267_0928).
3. 3-Hydroxy-3-methyl-2-oxobutanoic acid <=> (R)-2,3-Dihydroxy-3-methylbutanoate. (R)-2,3-Dihydroxy-3-methylbutanoate + NADP+ <=> 3-Hydroxy-3-methyl-2-oxobutanoic acid + NADPH + H+ (R04440, EC 1.1.1.86). Catalysed by ketol-acid reductoisomerase: ilvC.
  Alternative to steps 2-3: (S)-2-Acetolactate => (R)-2,3-Dihydroxy-3-methylbutanoate. (R)-2,3-Dihydroxy-3-methylbutanoate + NADP+ <=> (S)-2-Acetolactate + NADPH + H+ (R04439, EC 1.1.1.86). Catalysed by ketol-acid reductoisomerase: ilvC.
4. (R)-2,3-Dihydroxy-3-methylbutanoate <=> 3-Methyl-2-oxobutanoic acid. (R)-2,3-Dihydroxy-3-methylbutanoate <=> 3-Methyl-2-oxobutanoic acid + H2O (R04441, EC 4.2.1.9). Catalysed by dihydroxy-acid dehydratase: ilvD (Cp267_0922).
5. 3-Methyl-2-oxobutanoic acid <=> L-Valine. L-Valine + 2-Oxoglutarate <=> 3-Methyl-2-oxobutanoic acid + L-Glutamate (R01214, EC 2.6.1.42). Catalysed by branched-chain amino acid aminotransferase: ilvE (Cp267_1492).
6. New starting compound: 2-Oxobutanoate <=> (S)-2-Aceto-2-hydroxybutanoate. Pyruvate + 2-Oxobutanoate <=> (S)-2-Aceto-2-hydroxybutanoate + CO2 (R08648, EC 2.2.1.6). Catalysed by acetolactate synthase I/III small subunit: ilvH.
7. (S)-2-Aceto-2-hydroxybutanoate <=> (R)-3-Hydroxy-3-methyl-2-oxopentanoate (R05069, EC 1.1.1.86). Catalysed by ketol-acid reductoisomerase: ilvC.
8. (R)-3-Hydroxy-3-methyl-2-oxopentanoate <=> (R)-2,3-Dihydroxy-3-methylpentanoate. (R)-2,3-Dihydroxy-3-methylpentanoate + NADP+ <=> (R)-3-Hydroxy-3-methyl-2-oxopentanoate + NADPH + H+ (R05068, EC 1.1.1.86). Catalysed by ketol-acid reductoisomerase: ilvC.
9. (R)-2,3-Dihydroxy-3-methylpentanoate <=> (S)-3-Methyl-2-oxopentanoic acid. (R)-2,3-Dihydroxy-3-methylpentanoate <=> (S)-3-Methyl-2-oxopentanoic acid + H2O (R05070, EC 4.2.1.9). Catalysed by dihydroxy-acid dehydratase: ilvD.
10. (S)-3-Methyl-2-oxopentanoic acid <=> L-Isoleucine. L-Isoleucine + 2-Oxoglutarate <=> (S)-3-Methyl-2-oxopentanoic acid + L-Glutamate (R02199, EC 2.6.1.42). Catalysed by branched-chain amino acid aminotransferase: ilvE.

[Reaction sequence 11 (genes listed for only part of it)]
1. L-Glutamate <=> L-Glutamyl-tRNA(Glu). tRNA(Glu) + L-Glutamate + ATP <=> L-Glutamyl-tRNA(Glu) + Diphosphate + AMP (R05578, EC 6.1.1.17). Catalysed by glutamyl-tRNA synthetase: gltX (Cp267_0145), gltX1 (Cp267_0939).
2. L-Glutamyl-tRNA(Glu) <=> (S)-4-Amino-5-oxopentanoate. L-Glutamyl-tRNA(Glu) + NADPH + H+ <=> (S)-4-Amino-5-oxopentanoate + tRNA(Glu) + NADP+ (R04109, EC 1.2.1.70). Catalysed by glutamyl-tRNA reductase: hemA (Cp267_0286).
3. (S)-4-Amino-5-oxopentanoate <=> 5-Aminolevulinate. 5-Aminolevulinate <=> (S)-4-Amino-5-oxopentanoate (R02272, EC 5.4.3.8). Catalysed by glutamate-1-semialdehyde 2,1-aminomutase: hemL (Cp267_0295).
4. 5-Aminolevulinate <=> Porphobilinogen. 2 5-Aminolevulinate <=> Porphobilinogen + 2 H2O (R00036, EC 4.2.1.24). Catalysed by porphobilinogen synthase: hemB (Cp267_0289).
5. Porphobilinogen <=> Hydroxymethylbilane. 4 Porphobilinogen + H2O <=> Hydroxymethylbilane + 4 Ammonia (R00084, EC 2.5.1.61). Catalysed by hydroxymethylbilane synthase: hemC (Cp267_0287).
6. Hydroxymethylbilane <=> Uroporphyrinogen III. Hydroxymethylbilane <=> Uroporphyrinogen III + H2O (R03165, EC 4.2.1.75). Catalysed by uroporphyrinogen III methyltransferase / synthase: hemD (Cp267_0288).
7. Uroporphyrinogen III <=> Coproporphyrinogen III. Uroporphyrinogen III <=> Coproporphyrinogen III + 4 CO2 (R03197, EC 4.1.1.37). Catalysed by uroporphyrinogen decarboxylase: hemE (Cp267_0292).
8. Coproporphyrinogen III <=> Protoporphyrinogen IX. Reaction R03220 or R06895. No gene is listed for this step.
9. Protoporphyrinogen IX <=> Protoporphyrin. Protoporphyrinogen IX + 3 Oxygen <=> Protoporphyrin + 3 Hydrogen peroxide (R03222, EC 1.3.3.4). Catalysed by protoporphyrinogen/coproporphyrinogen III oxidase: hemY (Cp267_0293).
10. Protoporphyrin <=> Heme. Protoporphyrin + Fe2+ <=> Heme + 2 H+ (R00310, EC 4.98.1.1). Catalysed by protoporphyrin/coproporphyrin ferrochelatase: hemH (Cp267_1124).

[Reaction sequence 12 (genes listed for only part of it)]
1. GTP <=> 2,5-Diamino-6-(5-phospho-D-ribosylamino)pyrimidin-4(3H)-one. GTP + 4 H2O <=> Formate + 2,5-Diamino-6-(5-phospho-D-ribosylamino)pyrimidin-4(3H)-one + 2 Orthophosphate (R00425, EC 3.5.4.25). Catalysed by 3,4-dihydroxy 2-butanone 4-phosphate synthase / GTP cyclohydrolase II: ribA (Cp267_1165).
2. 2,5-Diamino-6-(5-phospho-D-ribosylamino)pyrimidin-4(3H)-one <=> 5-Amino-6-(5'-phosphoribosylamino)uracil. 2,5-Diamino-6-(5-phospho-D-ribosylamino)pyrimidin-4(3H)-one + H2O <=> 5-Amino-6-(5'-phosphoribosylamino)uracil + Ammonia (R03459, EC 3.5.4.26). Catalysed by diaminohydroxyphosphoribosylaminopyrimidine deaminase / 5-amino-6-(5-phosphoribosylamino)uracil reductase: ribD (Cp267_1167).
3. 5-Amino-6-(5'-phosphoribosylamino)uracil <=> 5-Amino-6-(5'-phospho-D-ribitylamino)uracil. 5-Amino-6-(5'-phospho-D-ribitylamino)uracil + NADP+ <=> 5-Amino-6-(5'-phosphoribosylamino)uracil + NADPH + H+ (R03458, EC 1.1.1.193). Catalysed by diaminohydroxyphosphoribosylaminopyrimidine deaminase / 5-amino-6-(5-phosphoribosylamino)uracil reductase: ribD.
4. 5-Amino-6-(5'-phospho-D-ribitylamino)uracil <=> 5-Amino-6-(1-D-ribitylamino)uracil. Reaction R07280. No gene is listed for this step.
5. New starting compound: D-Ribulose 5-phosphate <=> L-3,4-Dihydroxybutan-2-one 4-phosphate. D-Ribulose 5-phosphate <=> L-3,4-Dihydroxybutan-2-one 4-phosphate + Formate (R07281, EC 4.1.99.12). Catalysed by 3,4-dihydroxy 2-butanone 4-phosphate synthase / GTP cyclohydrolase II: ribA.
6. 5-Amino-6-(1-D-ribitylamino)uracil + L-3,4-Dihydroxybutan-2-one 4-phosphate <=> 6,7-Dimethyl-8-(D-ribityl)lumazine. 5-Amino-6-(1-D-ribitylamino)uracil + L-3,4-Dihydroxybutan-2-one 4-phosphate <=> 6,7-Dimethyl-8-(D-ribityl)lumazine + 2 H2O + Orthophosphate (R04457, EC 2.5.1.78). Catalysed by 6,7-dimethyl-8-ribityllumazine synthase: ribH (Cp267_1164).
7. 6,7-Dimethyl-8-(D-ribityl)lumazine <=> Riboflavin. 2 6,7-Dimethyl-8-(D-ribityl)lumazine <=> Riboflavin + 5-Amino-6-(1-D-ribitylamino)uracil (R00066, EC 2.5.1.9). Catalysed by riboflavin synthase: ribE (Cp267_1166).
8. Riboflavin <=> FMN. ATP + Riboflavin <=> ADP + FMN (R00549, EC 2.7.1.26). Catalysed by riboflavin kinase / FMN adenylyltransferase: ribF (Cp267_1327).
9. FMN <=> FAD. ATP + FMN <=> Diphosphate + FAD (R00161, EC 2.7.7.2). Catalysed by riboflavin kinase / FMN adenylyltransferase: ribF.

[Reaction sequence 13 (genes listed for only part of it)]
1. L-Aspartate <=> 4-Phospho-L-aspartate. Reaction R00480 (lysC), as in step 1 of reaction sequence 5.
2. 4-Phospho-L-aspartate <=> L-Aspartate 4-semialdehyde. Reaction R02291 (asd), as in step 2 of reaction sequence 5.
3. L-Aspartate 4-semialdehyde <=> (2S,4S)-4-Hydroxy-2,3,4,5-tetrahydrodipicolinate. L-Aspartate 4-semialdehyde + Pyruvate <=> (2S,4S)-4-Hydroxy-2,3,4,5-tetrahydrodipicolinate + H2O (R10147, EC 4.3.3.7). Catalysed by 4-hydroxy-tetrahydrodipicolinate synthase: dapA (Cp267_1321), dapA1 (Cp267_1702), nanL (Cp267_2145).
4. (2S,4S)-4-Hydroxy-2,3,4,5-tetrahydrodipicolinate <=> 2,3,4,5-Tetrahydrodipicolinate. 2,3,4,5-Tetrahydrodipicolinate + NAD+ + H2O <=> (2S,4S)-4-Hydroxy-2,3,4,5-tetrahydrodipicolinate + NADH + H+ (R04198, EC 1.17.1.8). Catalysed by 4-hydroxy-tetrahydrodipicolinate reductase: dapB (Cp267_1323). Alternatively: 2,3,4,5-Tetrahydrodipicolinate + NADP+ + H2O <=> (2S,4S)-4-Hydroxy-2,3,4,5-tetrahydrodipicolinate + NADPH + H+ (R04199, EC 1.17.1.8). Catalysed by 4-hydroxy-tetrahydrodipicolinate reductase: dapB.
5. 2,3,4,5-Tetrahydrodipicolinate <=> LL-2,6-Diaminoheptanedioate. Reaction R07613. No gene is listed for this step.
6. LL-2,6-Diaminoheptanedioate <=> meso-2,6-Diaminoheptanedioate (R02735, EC 5.1.1.7). Catalysed by diaminopimelate epimerase: dapF (Cp267_1299).
7. meso-2,6-Diaminoheptanedioate <=> L-Lysine. meso-2,6-Diaminoheptanedioate <=> L-Lysine + CO2 (R00451, EC 4.1.1.20). Catalysed by diaminopimelate decarboxylase: lysA (Cp267_0648), lysA (Cp267_0866).

[Reaction sequence 14 (genes listed for only part of it)]
1. Chorismate <=> Isochorismate (R01717, EC 5.4.4.2). Catalysed by isochorismate synthase: menF (Cp267_0938).
2. Isochorismate <=> 2-Succinyl-5-enolpyruvyl-6-hydroxy-3-cyclohexene-1-carboxylate. Isochorismate + 2-Oxoglutarate <=> 2-Succinyl-5-enolpyruvyl-6-hydroxy-3-cyclohexene-1-carboxylate + CO2 (R08165, EC 2.2.1.9). Catalysed by 2-succinyl-5-enolpyruvyl-6-hydroxy-3-cyclohexene-1-carboxylate synthase: menD (Cp267_0312).
3. 2-Succinyl-5-enolpyruvyl-6-hydroxy-3-cyclohexene-1-carboxylate <=> (1R,6R)-6-Hydroxy-2-succinylcyclohexa-2,4-diene-1-carboxylate. Reaction R08166. No gene is listed for this step.
4. (1R,6R)-6-Hydroxy-2-succinylcyclohexa-2,4-diene-1-carboxylate <=> 2-Succinylbenzoate. 2-Succinylbenzoate + H2O <=> (1R,6R)-6-Hydroxy-2-succinylcyclohexa-2,4-diene-1-carboxylate (R04031, EC 4.2.1.113). Catalysed by o-succinylbenzoate synthase: menC (Cp267_0311).
5. 2-Succinylbenzoate <=> 2-Succinylbenzoyl-CoA. ATP + 2-Succinylbenzoate + CoA <=> AMP + Diphosphate + 2-Succinylbenzoyl-CoA (R04030, EC 6.2.1.26). Catalysed by o-succinylbenzoate---CoA ligase: menE (Cp267_0308).
6. 2-Succinylbenzoyl-CoA <=> 1,4-Dihydroxy-2-naphthoyl-CoA. 2-Succinylbenzoyl-CoA <=> 1,4-Dihydroxy-2-naphthoyl-CoA + H2O (R07263, EC 4.1.3.36). Catalysed by naphthoate synthase: menB (Cp267_0309).
7. 1,4-Dihydroxy-2-naphthoyl-CoA <=> 1,4-Dihydroxy-2-naphthoate. Reaction R07262. No gene is listed for this step.
8. 1,4-Dihydroxy-2-naphthoate + all-trans-Polyprenyl diphosphate <=> Demethylmenaquinol. all-trans-Polyprenyl diphosphate + 1,4-Dihydroxy-2-naphthoate <=> Demethylmenaquinol + Diphosphate + CO2 (R10757, EC 2.5.1.74). Catalysed by 1,4-dihydroxy-2-naphthoate polyprenyltransferase: menA (Cp267_0307).
9. Demethylmenaquinol <=> Menaquinol. Demethylmenaquinol + S-Adenosyl-L-methionine <=> Menaquinol + S-Adenosyl-L-homocysteine (R09736, EC 2.1.1.163). Catalysed by demethylmenaquinone methyltransferase / 2-methoxy-6-polyprenyl-1,4-benzoquinol methylase: ubiE (Cp267_0315).

[Reaction sequence 15 (genes listed for only part of it)]
1. Ammonia <=> L-Glutamine. ATP + L-Glutamate + Ammonia <=> ADP + Orthophosphate + L-Glutamine (R00253, EC 6.3.1.2). Catalysed by glutamine synthetase: glnA2 (Cp267_1545).
2. L-Glutamine <=> Carbamoyl phosphate. 2 ATP + L-Glutamine + HCO3- + H2O <=> 2 ADP + Orthophosphate + L-Glutamate + Carbamoyl phosphate (R00575, EC 6.3.5.5). Catalysed by carbamoyl-phosphate synthase large subunit: carB (Cp267_1180); carbamoyl-phosphate synthase small subunit: carA (Cp267_1181).
3. Carbamoyl phosphate <=> L-Citrulline. Carbamoyl phosphate + L-Ornithine <=> Orthophosphate + L-Citrulline (R01398, EC 2.1.3.3). Catalysed by ornithine carbamoyltransferase: argF (Cp267_0994).
4. L-Citrulline <=> N-(L-Arginino)succinate. ATP + L-Citrulline + L-Aspartate <=> AMP + Diphosphate + N-(L-Arginino)succinate (R01954, EC 6.3.4.5). Catalysed by argininosuccinate synthase: argG (Cp267_0996).
5. N-(L-Arginino)succinate <=> L-Arginine. N-(L-Arginino)succinate <=> Fumarate + L-Arginine (R01086, EC 4.3.2.1). Catalysed by argininosuccinate lyase: argH (Cp267_0997).
6. L-Arginine <=> CO2 + Ammonia. Reaction R13308. No gene is listed for this step.

[Reaction sequence 16 (genes listed for only part of it)]
1. Acetyl-CoA + Oxaloacetate <=> Citrate. Citrate + CoA <=> Acetyl-CoA + H2O + Oxaloacetate (R00351, EC 2.3.3.1). Catalysed by citrate synthase: gltA (Cp267_0632).
2. Citrate <=> cis-Aconitate. Citrate <=> cis-Aconitate + H2O (R01325, EC 4.2.1.3). Catalysed by aconitate hydratase A / 2-methylisocitrate dehydratase: acnA (Cp267_1127).
3. cis-Aconitate <=> Isocitrate. Isocitrate <=> cis-Aconitate + H2O (R01900, EC 4.2.1.3). Catalysed by aconitate hydratase A / 2-methylisocitrate dehydratase: acnA.
4. Isocitrate <=> Glyoxylate. Reaction R00479. No gene is listed for this step.
5. Acetyl-CoA + Glyoxylate => (S)-Malate. Reaction R00472 or R00473 then R10612. No gene is listed for this step.
6. (S)-Malate <=> Oxaloacetate. (S)-Malate + NAD+ <=> Oxaloacetate + NADH + H+ (R00342, EC 1.1.1.37). Catalysed by malate dehydrogenase: mdh (Cp267_1658).

[Reaction sequence 17]
1. Chorismate <=> Prephenate (R01715, EC 5.4.99.5). Catalysed by chorismate mutase: csm (Cp267_0670).
2. Prephenate <=> Phenylpyruvate. Prephenate <=> Phenylpyruvate + H2O + CO2 (R01373, EC 4.2.1.51). Catalysed by prephenate dehydratase: pheA (Cp267_2054).
3. Phenylpyruvate <=> L-Phenylalanine. L-Phenylalanine + 2-Oxoglutarate <=> Phenylpyruvate + L-Glutamate (R00694, EC 2.6.1.9). Catalysed by histidinol-phosphate aminotransferase: pat, hisC, cobC.

[Reaction sequence 18 (genes listed for only part of it)]
1. L-Valine <=> 3-Methyl-2-oxobutanoic acid. Reaction R01214 (ilvE), as in step 5 of reaction sequence 10.
2. 3-Methyl-2-oxobutanoic acid <=> 2-Dehydropantoate. Reaction R01226. No gene is listed for this step.
3. 2-Dehydropantoate <=> (R)-Pantoate. (R)-Pantoate + NADP+ <=> 2-Dehydropantoate + NADPH + H+ (R02472, EC 1.1.1.169). Catalysed by 2-dehydropantoate 2-reductase: panE (Cp267_0787).
4. New starting compound: L-Aspartate <=> beta-Alanine. Reaction R00489. No gene is listed for this step.
5. (R)-Pantoate + beta-Alanine <=> Pantothenate. ATP + (R)-Pantoate + beta-Alanine <=> AMP + Diphosphate + Pantothenate (R02473, EC 6.3.2.1). Catalysed by pantoate--beta-alanine ligase: panC (Cp267_1854).

[Reaction sequence 19 (genes listed for only part of it)]
1. D-Glucose 1-phosphate <=> ADP-glucose. ATP + D-Glucose 1-phosphate <=> Diphosphate + ADP-glucose (R00948, EC 2.7.7.27). Catalysed by glucose-1-phosphate adenylyltransferase: glgC (Cp267_0823).
2. ADP-glucose <=> Amylose. Reaction R02421. No gene is listed for this step.
3. Amylose <=> Starch (R02110, EC 2.4.1.18). Catalysed by 1,4-alpha-glucan branching enzyme: glgB (Cp267_0892).
4. Starch <=> Maltodextrin. Starch + n H2O <=> (n+1) Maltodextrin (R11261, EC 3.2.1.68). Catalysed by isoamylase: glgX (Cp267_1422).
5. Maltodextrin <=> 1-alpha-D-[(1->4)-alpha-D-Glucosyl](n-1)-alpha-D-glucopyranoside. Reaction R01824. No gene is listed for this step.
6. 1-alpha-D-[(1->4)-alpha-D-Glucosyl](n-1)-alpha-D-glucopyranoside <=> alpha,alpha-Trehalose. Reaction R11256. No gene is listed for this step.

[Further reactions]
  Geranylgeranyl diphosphate <=> Prephytoene diphosphate. 2 Geranylgeranyl diphosphate <=> Diphosphate + Prephytoene diphosphate (R02065, EC 2.5.1.32). Catalysed by 15-cis-phytoene synthase: crtB (Cp267_2157).
  Prephytoene diphosphate <=> 15-cis-Phytoene. Prephytoene diphosphate <=> Diphosphate + 15-cis-Phytoene (R04218, EC 2.5.1.32). Catalysed by 15-cis-phytoene synthase: crtB.
  2-Phosphoglycolate <=> Glycolate. 2-Phosphoglycolate + H2O <=> Glycolate + Orthophosphate (R01334, EC 3.1.3.18). Catalysed by phosphoglycolate phosphatase: pgp (Cp267_1556).
  Hydrogen peroxide <=> Oxygen. 2 Hydrogen peroxide <=> Oxygen + 2 H2O (R00009, EC 1.11.1.6). Catalysed by catalase: katA (Cp267_0184).
  Glycine <=> L-Serine. 5,10-Methylenetetrahydrofolate + Glycine + H2O <=> Tetrahydrofolate + L-Serine (R00945, EC 2.1.2.1). Catalysed by glycine hydroxymethyltransferase: glyA (Cp267_0762).
  Glycine <=> Ammonia. Glycine + Tetrahydrofolate + NAD+ <=> 5,10-Methylenetetrahydrofolate + Ammonia + CO2 + NADH + H+ (R01221, EC 1.4.1.27). Catalysed by glycine cleavage system P protein (glycine dehydrogenase): gcvP (Cp267_1496); dihydrolipoyl dehydrogenase: lpd (Cp267_0254); glycine cleavage system T protein (aminomethyltransferase): gcvT (Cp267_1497); glycine cleavage system H protein: gcvH (Cp267_1498).
  2-Methoxy-6-all-trans-polyprenyl-1,4-benzoquinol <=> 5-Methoxy-2-methyl-3-(all-trans-polyprenyl)benzene-1,4-diol. S-Adenosyl-L-methionine + 2-Methoxy-6-all-trans-polyprenyl-1,4-benzoquinol <=> S-Adenosyl-L-homocysteine + 5-Methoxy-2-methyl-3-(all-trans-polyprenyl)benzene-1,4-diol (R09737, EC 2.1.1.201). Catalysed by demethylmenaquinone methyltransferase / 2-methoxy-6-polyprenyl-1,4-benzoquinol methylase: ubiE.
  D-Fructose 6-phosphate <=> D-Mannose 6-phosphate. D-Mannose 6-phosphate <=> D-Fructose 6-phosphate (R00772, EC 5.3.1.8). Catalysed by mannose-6-phosphate isomerase: manA (Cp267_0532).
  D-Mannose 6-phosphate <=> D-Mannose 1-phosphate (R01818, EC 5.4.2.8). Catalysed by phosphomannomutase: pmmB (Cp267_0172), manB (Cp267_0491), manB (Cp267_0530).
  D-Mannose 1-phosphate <=> GDP-mannose. GTP + D-Mannose 1-phosphate <=> Diphosphate + GDP-mannose (R00885, EC 2.7.7.13). Catalysed by mannose-1-phosphate guanylyltransferase: manC (Cp267_0525).
  Uroporphyrinogen III <=> Precorrin 2. 2 S-Adenosyl-L-methionine + Uroporphyrinogen III <=> 2 S-Adenosyl-L-homocysteine + Precorrin 2 (R03194, EC 2.1.1.107). Catalysed by uroporphyrin-III C-methyltransferase: cobA (Cp267_1341); uroporphyrinogen III methyltransferase / synthase: hemD.
  Anthraniloyl-CoA <=> 2-Methylquinolin-4-ol. Anthraniloyl-CoA + 2 Malonyl-CoA <=> 2-Methylquinolin-4-ol + 3 CO2 + 3 CoA (R12049, EC 2.3.1.-). Catalysed by acyl carrier protein: acp (Cp267_1564).
  Indoleglycerol phosphate <=> Indole. Indoleglycerol phosphate <=> Indole + D-Glyceraldehyde 3-phosphate (R02340, EC 4.2.1.20). Catalysed by tryptophan synthase alpha chain: trpA; tryptophan synthase beta chain: trpB.
  L-Methionine <=> S-Adenosyl-L-methionine. Orthophosphate + Diphosphate + S-Adenosyl-L-methionine <=> ATP + L-Methionine + H2O (R00177, EC 2.5.1.6). Catalysed by S-adenosylmethionine synthetase: metK (Cp267_1173).
  Fe-coproporphyrin III <=> Heme. Fe-coproporphyrin III + 2 S-Adenosyl-L-methionine <=> Heme + 2 CO2 + 2 5'-Deoxyadenosine + 2 L-Methionine (R12002, EC 1.3.98.6). Catalysed by AdoMet-dependent heme synthase: pqqE (Cp267_0975).

The pathway described above: Biosynthesis of secondary metabolites - Corynebacterium pseudotuberculosis 267
KEGG pathway cor01110
Class: Pathway map
